NT5022 (franciscozorrilla/melanie_screen_GEMs): Lipids
Organism: an organism or community that the file does not name
6 reactions and 1 gene.
The model file names no subsystems; reactions are grouped by the subsystem or pathway that their identifiers have in BiGG, VMH, KEGG or MetaCyc, so a group may be only a fragment of its pathway.

- Acetyl-CoA + Decanoyl CoA <-> 3-Oxododecanoyl-CoA + CoA in the cytosol. Acetyl CoA C acyltransferase  decanoyl CoA (EC 2.3.1.16), no gene assigned.
- Acetyl-CoA + Dodecanoyl CoA n C120CoA <-> 3-Oxotetradecanoyl-CoA + CoA in the cytosol. Acetyl CoA C acyltransferase  dodecanoyl CoA, no gene assigned.
- O2 + 2 2-Methylbutanoyl-CoA -> 2 H2O + 2 Trans-2-Methylbut-2-enoyl-CoA in the cytosol. Acyl CoA dehydrogenase  2 methylbutnoyl CoA (EC 1.3.99.2), no gene assigned.
- NAD+ + Decanoyl CoA <-> Trans-Dec-2-enoyl-CoA + H+ + NADH in the cytosol. Acyl CoA dehydrogenase  decanoyl CoA (EC 1.1.1, 1.3.99.3), no gene assigned.
- NAD+ + Dodecanoyl CoA n C120CoA <-> H+ + NADH + Trans Dodec 2 enoyl CoA in the cytosol. Acyl CoA dehydrogenase  dodecanoyl CoA, no gene assigned.
- Acetyl-CoA + 17 H+ + 6 Malonyl-CoA + 12 NADPH -> 6 CO2 + 7 CoA + 5 H2O + 12 NADP+ + Tetradecanoate (n-C14:0) in the cytosol. B-ketoacyl synthetase (n-C14:0) (EC 2.3.1.41), encoded by NZ_CP028341_1_1112.